Beta oxidation of odd-chain fatty acids (mitochondrial) in Homo sapiens
Subsystem of Generic genome-scale metabolic model of Homo sapiens (QuantitativeBiology/ai-hackathon-humangem), a genome-scale metabolic model of Homo sapiens. It holds 38 reactions and 11 genes.

- FAD + heneicosanoyl-CoA => (2E)-heneicosenoyl-CoA + FADH2 in the mitochondria. medium-chain acyl-CoA dehydrogenase (heneicosanoyl-CoA) (EC 1.3.8.7, 1.3.8.8, 1.3.8.9, 1.3.99.-), encoded by ACADVL or ACADL or ACADM or ACAD9. MetaNetX MNXR158622.
- (2E)-heneicosenoyl-CoA + H2O => 3-hydroxyheneicosanoyl-CoA in the mitochondria. hydroxyacyl-CoA dehydrogenase trifunctional multienzyme complex ((2E)-heneicosenoyl-CoA) (EC 4.2.1.17), encoded by HADHA. MetaNetX MNXR158481.
- 3-hydroxyheneicosanoyl-CoA + NAD+ => 3-oxoheneicosanoyl-CoA + H+ + NADH in the mitochondria. 3-hydroxyacyl-CoA dehydrogenase (3-hydroxyheneicosanoyl-CoA) (EC 1.1.1.35, 1.1.1.211), encoded by HSD17B10 and HADHA and HADH. MetaNetX MNXR158623.
- 3-oxoheneicosanoyl-CoA + CoA => acetyl-CoA + nonadecanoyl-CoA in the mitochondria. acetyl-CoA C-acyltransferase (3-oxoheneicosanoyl-CoA) (EC 2.3.1.16, 1.1.1.211), encoded by HADHA and HADHB and ACAA2. MetaNetX MNXR158624.
- FAD + nonadecanoyl-CoA => (2E)-nonadecenoyl-CoA + FADH2 in the mitochondria. medium-chain acyl-CoA dehydrogenase (nonadecanoyl-CoA) (EC 1.3.8.7, 1.3.8.8, 1.3.8.9, 1.3.99.-), encoded by ACADVL or ACADL or ACADM or ACAD9.
- (2E)-nonadecenoyl-CoA + H2O => 3-hydroxynonadecanoyl-CoA in the mitochondria. hydroxyacyl-CoA dehydrogenase trifunctional multienzyme complex ((2E)-nonadecenoyl-CoA) (EC 4.2.1.17), encoded by HADHA.
- 3-hydroxynonadecanoyl-CoA + NAD+ => 3-oxononadecanoyl-CoA + H+ + NADH in the mitochondria. 3-hydroxyacyl-CoA dehydrogenase (3-hydroxynonadecanoyl-CoA) (EC 1.1.1.35, 1.1.1.211), encoded by HSD17B10 and HADHA and HADH. MetaNetX MNXR158626.
- 3-oxononadecanoyl-CoA + CoA => acetyl-CoA + heptadecanoyl-CoA in the mitochondria. acetyl-CoA C-acyltransferase (3-oxononadecanoyl-CoA) (EC 2.3.1.16, 1.1.1.211), encoded by HADHA and HADHB and ACAA2. MetaNetX MNXR158627.
- FAD + heptadecanoyl-CoA => (2E)-heptadecenoyl-CoA + FADH2 in the mitochondria. medium-chain acyl-CoA dehydrogenase (heptadecanoyl-CoA) (EC 1.3.8.7, 1.3.8.8, 1.3.8.9, 1.3.99.-), encoded by ACADVL or ACADL or ACADM or ACAD9. Rhea 40863; MetaNetX MNXR158628.
- (2E)-heptadecenoyl-CoA + H2O => 3-hydroxyheptadecanoyl-CoA in the mitochondria. hydroxyacyl-CoA dehydrogenase trifunctional multienzyme complex ((2E)-heptadecenoyl-CoA) (EC 4.2.1.17), encoded by HADHA. MetaNetX MNXR158629.
- 3-hydroxyheptadecanoyl-CoA + NAD+ => 3-oxoheptadecanoyl-CoA + H+ + NADH in the mitochondria. 3-hydroxyacyl-CoA dehydrogenase (3-hydroxyheptadecanoyl-CoA) (EC 1.1.1.35, 1.1.1.211), encoded by HSD17B10 and HADHA and HADH. MetaNetX MNXR158630.
- 3-oxoheptadecanoyl-CoA + CoA => acetyl-CoA + pentadecanoyl-CoA in the mitochondria. acetyl-CoA C-acyltransferase (3-oxoheptadecanoyl-CoA) (EC 2.3.1.16, 1.1.1.211), encoded by HADHA and HADHB and ACAA2.
- FAD + pentadecanoyl-CoA => (2E)-pentadecenoyl-CoA + FADH2 in the mitochondria. medium-chain acyl-CoA dehydrogenase (pentadecanoyl-CoA) (EC 1.3.8.7, 1.3.8.8, 1.3.8.9, 1.3.99.-), encoded by ACADVL or ACADL or ACADM or ACAD9.
- (2E)-pentadecenoyl-CoA + H2O => 3-hydroxypentadecanoyl-CoA in the mitochondria. hydroxyacyl-CoA dehydrogenase trifunctional multienzyme complex ((2E)-pentadecenoyl-CoA) (EC 4.2.1.17), encoded by HADHA. MetaNetX MNXR158633.
- 3-hydroxypentadecanoyl-CoA + NAD+ => 3-oxopentadecanoyl-CoA + H+ + NADH in the mitochondria. 3-hydroxyacyl-CoA dehydrogenase (3-hydroxypentadecanoyl-CoA) (EC 1.1.1.35, 1.1.1.211), encoded by HSD17B10 and HADHA and HADH. MetaNetX MNXR158634.
- 3-oxopentadecanoyl-CoA + CoA => acetyl-CoA + tridecanoyl-CoA in the mitochondria. acetyl-CoA C-acyltransferase (3-oxopentadecanoyl-CoA) (EC 2.3.1.16, 1.1.1.211), encoded by HADHA and HADHB and ACAA2. MetaNetX MNXR158635.
- FAD + tridecanoyl-CoA => (2E)-tridecenoyl-CoA + FADH2 in the mitochondria. medium-chain acyl-CoA dehydrogenase (tridecanoyl-CoA) (EC 1.3.8.7, 1.3.8.8, 1.3.8.9, 1.3.99.-), encoded by ACADVL or ACADL or ACADM or ACAD9. MetaNetX MNXR158636.
- (2E)-tridecenoyl-CoA + H2O => 3-hydroxytridecanoyl-CoA in the mitochondria. hydroxyacyl-CoA dehydrogenase trifunctional multienzyme complex ((2E)-tridecenoyl-CoA) (EC 4.2.1.17), encoded by HADHA. MetaNetX MNXR158637.
- 3-hydroxytridecanoyl-CoA + NAD+ => 3-oxotridecanoyl-CoA + H+ + NADH in the mitochondria. 3-hydroxyacyl-CoA dehydrogenase (3-hydroxytridecanoyl-CoA) (EC 1.1.1.35, 1.1.1.211), encoded by HSD17B10 and HADHA and HADH. MetaNetX MNXR158638.
- 3-oxotridecanoyl-CoA + CoA => acetyl-CoA + undecanoyl-CoA in the mitochondria. acetyl-CoA C-acyltransferase (3-oxotridecanoyl-CoA) (EC 2.3.1.16, 1.1.1.211), encoded by HADHA and HADHB and ACAA2. MetaNetX MNXR158639.
- FAD + undecanoyl-CoA => (2E)-undecenoyl-CoA + FADH2 in the mitochondria. medium-chain acyl-CoA dehydrogenase (undecanoyl-CoA) (EC 1.3.8.7, 1.3.99.-), encoded by ACADM or ACAD9. Rhea 40855; MetaNetX MNXR158640.
- (2E)-undecenoyl-CoA + H2O => 3-hydroxyundecanoyl-CoA in the mitochondria. enoyl-CoA hydratase ((2E)-undecenoyl-CoA) (EC 4.2.1.17), encoded by HADHA or ECHS1.
- 3-hydroxyundecanoyl-CoA + NAD+ => 3-oxoundecanoyl-CoA + H+ + NADH in the mitochondria. 3-hydroxyacyl-CoA dehydrogenase (3-hydroxyundecanoyl-CoA) (EC 1.1.1.35, 1.1.1.211), encoded by HSD17B10 and HADHA and HADH.
- 3-oxoundecanoyl-CoA + CoA => acetyl-CoA + nonanoyl-CoA in the mitochondria. acetyl-CoA C-acyltransferase (3-oxoundecanoyl-CoA) (EC 2.3.1.16, 1.1.1.211), encoded by HADHA and HADHB and ACAA2. MetaNetX MNXR158642.
- FAD + nonanoyl-CoA => (2E)-nonenoyl-CoA + FADH2 in the mitochondria. medium-chain acyl-CoA dehydrogenase (nonanoyl-CoA) (EC 1.3.8.7, 1.3.99.-), encoded by ACADM or ACAD9. Rhea 40839; MetaNetX MNXR158643.
- (2E)-nonenoyl-CoA + H2O => 3-hydroxynonanoyl-CoA in the mitochondria. enoyl-CoA hydratase ((2E)-nonenoyl-CoA) (EC 4.2.1.17), encoded by HADHA or ECHS1.
- 3-hydroxynonanoyl-CoA + NAD+ => 3-oxononanoyl-CoA + H+ + NADH in the mitochondria. 3-hydroxyacyl-CoA dehydrogenase (3-hydroxynonanoyl-CoA) (EC 1.1.1.35, 1.1.1.211), encoded by HSD17B10 and HADHA and HADH.
- 3-oxononanoyl-CoA + CoA => acetyl-CoA + heptanoyl-CoA in the mitochondria. acetyl-CoA C-acyltransferase (3-oxononanoyl-CoA) (EC 2.3.1.16, 1.1.1.211), encoded by HADHA and HADHB and ACAA2. MetaNetX MNXR158645.
- FAD + heptanoyl-CoA => (2E)-heptenoyl-CoA + FADH2 in the mitochondria. medium-chain acyl-CoA dehydrogenase (heptanoyl-CoA) (EC 1.3.8.7, 1.3.99.-), encoded by ACADM or ACAD9. MetaNetX MNXR158646.
- (2E)-heptenoyl-CoA + H2O => 3-hydroxyheptanoyl-CoA in the mitochondria. enoyl-CoA hydratase ((2E)-heptenoyl-CoA) (EC 4.2.1.17), encoded by HADHA or ECHS1. MetaNetX MNXR158647.
- 3-hydroxyheptanoyl-CoA + NAD+ => 3-oxoheptanoyl-CoA + H+ + NADH in the mitochondria. 3-hydroxyacyl-CoA dehydrogenase (3-hydroxyheptanoyl-CoA) (EC 1.1.1.35, 1.1.1.211), encoded by HSD17B10 and HADHA and HADH. MetaNetX MNXR158648.
- 3-oxoheptanoyl-CoA + CoA => acetyl-CoA + pentanoyl-CoA in the mitochondria. acetyl-CoA C-acyltransferase (3-oxoheptanoyl-CoA) (EC 2.3.1.16, 1.1.1.211), encoded by HADHA and HADHB and ACAA2. MetaNetX MNXR158649.
- FAD + pentanoyl-CoA => (2E)-pentenoyl-CoA + FADH2 in the mitochondria. acyl-CoA dehydrogenase short/branched chain (pentanoyl-CoA) (EC 1.3.8.5), encoded by ACADSB. MetaNetX MNXR158650.
- (2E)-pentenoyl-CoA + H2O => 3-hydroxypentanoyl-CoA in the mitochondria. enoyl-CoA hydratase, short chain ((2E)-pentenoyl-CoA) (EC 4.2.1.17), encoded by ECHS1. MetaNetX MNXR190416.
- 3-hydroxypentanoyl-CoA + NAD+ => 3-oxopentanoyl-CoA + H+ + NADH in the mitochondria. 3-hydroxyacyl-CoA dehydrogenase (3-hydroxypentanoyl-CoA) (EC 1.1.1.35, 1.1.1.211), encoded by HSD17B10 and HADHA and HADH. MetaNetX MNXR158651.
- 3-oxopentanoyl-CoA + CoA => acetyl-CoA + propanoyl-CoA in the mitochondria. acetyl-CoA:propanoyl-CoA 2-C-acetyltransferase (EC 2.3.1.16, 1.1.1.211), encoded by HADHA and HADHB and ACAA2. MetaNetX MNXR189281.
- (10Z)-heptadecenoyl-CoA + 7 CoA + 6 FAD + 7 H2O + 7 NAD+ => 7 acetyl-CoA + 6 FADH2 + 7 H+ + 7 NADH + propanoyl-CoA in the mitochondria. (10Z)-heptadecenoyl-CoA oxidation, no gene assigned.
- 9-heptadecenoyl-CoA + 7 CoA + 6 FAD + 7 H2O + 7 NAD+ => 7 acetyl-CoA + 6 FADH2 + 7 H+ + 7 NADH + propanoyl-CoA in the mitochondria. 9-heptadecenoyl-CoA oxidation, no gene assigned. MetaNetX MNXR158683.